Pathway: Biosynthesis of nucleotide sugars - Candidatus Paracaedimonas acanthamoebae
KEGG pathway caq01250
Organism: Candidatus Paracaedimonas acanthamoebae (Prokaryotes > Bacteria > Alphaproteobacteria > Paracaedimonas)
Genes are placed on KEGG's reference pathway by orthology. The organism may not use every step.
Class: Pathway map

[UDP-GlcNAc biosynthesis, prokaryotes, Fru-6P => UDP-GlcNAc (module M00909, complete in this genome)]
1) D-Fructose 6-phosphate => D-Glucosamine 6-phosphate. L-Glutamine + D-Fructose 6-phosphate <=> L-Glutamate + D-Glucosamine 6-phosphate (R00768, EC 2.6.1.16). Catalysed by glutamine---fructose-6-phosphate transaminase (isomerizing): IM40_04905.
2) D-Glucosamine 6-phosphate => alpha-D-Glucosamine 1-phosphate. alpha-D-Glucosamine 1-phosphate <=> D-Glucosamine 6-phosphate (R02060, EC 5.4.2.10). Catalysed by phosphoglucosamine mutase: IM40_01855.
3) alpha-D-Glucosamine 1-phosphate => N-Acetyl-alpha-D-glucosamine 1-phosphate. Acetyl-CoA + alpha-D-Glucosamine 1-phosphate <=> CoA + N-Acetyl-alpha-D-glucosamine 1-phosphate (R05332, EC 2.3.1.157). Catalysed by bifunctional UDP-N-acetylglucosamine pyrophosphorylase / glucosamine-1-phosphate N-acetyltransferase: IM40_04910.
4) N-Acetyl-alpha-D-glucosamine 1-phosphate => UDP-N-acetyl-alpha-D-glucosamine. UTP + N-Acetyl-alpha-D-glucosamine 1-phosphate <=> Diphosphate + UDP-N-acetyl-alpha-D-glucosamine (R00416, EC 2.7.7.23). Catalysed by bifunctional UDP-N-acetylglucosamine pyrophosphorylase / glucosamine-1-phosphate N-acetyltransferase: IM40_04910.

[UDP-GlcA/GalA biosynthesis, UDP-Glc => UDP-GlcA => UDP-GalA (module M00999, complete in this genome)]
1) UDP-glucose => UDP-glucuronate. UDP-glucose + H2O + 2 NAD+ <=> UDP-glucuronate + 2 NADH + 2 H+ (R00286, EC 1.1.1.22). Catalysed by UDPglucose 6-dehydrogenase: IM40_04080.
2) UDP-glucuronate <=> UDP-D-galacturonate (R01385, EC 5.1.3.6). Catalysed by UDP-glucuronate 4-epimerase: IM40_01475.

[UDP-MurNAc biosynthesis, Fru-6P => UDP-MurNAc (module M00995, partly present)]
1) D-Fructose 6-phosphate => D-Glucosamine 6-phosphate. Reaction R00768 (IM40_04905), as in step 1 of module M00909.
2) D-Glucosamine 6-phosphate => alpha-D-Glucosamine 1-phosphate. Reaction R02060 (IM40_01855), as in step 2 of module M00909.
3) alpha-D-Glucosamine 1-phosphate => N-Acetyl-alpha-D-glucosamine 1-phosphate. Reaction R05332 (IM40_04910), as in step 3 of module M00909.
4) N-Acetyl-alpha-D-glucosamine 1-phosphate => UDP-N-acetyl-alpha-D-glucosamine. Reaction R00416 (IM40_04910), as in step 4 of module M00909.
5) UDP-N-acetyl-alpha-D-glucosamine => UDP-N-acetyl-3-(1-carboxyvinyl)-D-glucosamine. Reaction R00660. No gene is listed for this step.
6) UDP-N-acetyl-3-(1-carboxyvinyl)-D-glucosamine => UDP-N-acetylmuramate. UDP-N-acetylmuramate + NAD+ <=> UDP-N-acetyl-3-(1-carboxyvinyl)-D-glucosamine + NADH + H+ (R03191, EC 1.3.1.98). Catalysed by UDP-N-acetylmuramate dehydrogenase: IM40_02860. Alternatively: UDP-N-acetylmuramate + NADP+ <=> UDP-N-acetyl-3-(1-carboxyvinyl)-D-glucosamine + NADPH + H+ (R03192, EC 1.3.1.98). Catalysed by UDP-N-acetylmuramate dehydrogenase: IM40_02860.

[ADP-LDmanHep biosynthesis, sedoheptulose-7P => ADP-LDmanHep (module M00064, partly present)]
1) Sedoheptulose 7-phosphate <=> D-glycero-beta-D-manno-Heptose 7-phosphate (R05645, EC 5.3.1.28). Catalysed by D-sedoheptulose 7-phosphate isomerase: IM40_08750.
2) D-glycero-beta-D-manno-Heptose 7-phosphate => D-glycero-beta-D-manno-Heptose 1,7-bisphosphate. ATP + D-glycero-beta-D-manno-Heptose 7-phosphate <=> ADP + D-glycero-beta-D-manno-Heptose 1,7-bisphosphate (R05646, EC 2.7.1.167). Catalysed by D-beta-D-heptose 7-phosphate kinase / D-beta-D-heptose 1-phosphate adenosyltransferase: IM40_08755.
3) D-glycero-beta-D-manno-Heptose 1,7-bisphosphate => D-glycero-beta-D-manno-Heptose 1-phosphate. Reaction R05647. No gene is listed for this step.
4) D-glycero-beta-D-manno-Heptose 1-phosphate => ADP-D-glycero-beta-D-manno-heptose. ATP + D-glycero-beta-D-manno-Heptose 1-phosphate <=> Diphosphate + ADP-D-glycero-beta-D-manno-heptose (R05644, EC 2.7.7.70). Catalysed by D-beta-D-heptose 7-phosphate kinase / D-beta-D-heptose 1-phosphate adenosyltransferase: IM40_08755.
5) ADP-D-glycero-beta-D-manno-heptose <=> ADP-L-glycero-beta-D-manno-heptose (R05176, EC 5.1.3.20). Catalysed by ADP-L-glycero-D-manno-heptose 6-epimerase: IM40_05050.

[CMP-KDO biosynthesis, ribulose-5P => CMP-KDO (module M00063, partly present)]
1) D-Ribulose 5-phosphate => D-Arabinose 5-phosphate. D-Arabinose 5-phosphate <=> D-Ribulose 5-phosphate (R01530, EC 5.3.1.13). Catalysed by arabinose-5-phosphate isomerase: IM40_00295.
2) D-Arabinose 5-phosphate => 3-Deoxy-D-manno-octulosonate 8-phosphate. 3-Deoxy-D-manno-octulosonate 8-phosphate + Orthophosphate <=> Phosphoenolpyruvate + D-Arabinose 5-phosphate + H2O (R03254, EC 2.5.1.55). Catalysed by 2-dehydro-3-deoxyphosphooctonate aldolase (KDO 8-P synthase): IM40_03150.
3) 3-Deoxy-D-manno-octulosonate 8-phosphate => 3-Deoxy-D-manno-octulosonate. Reaction R03350. No gene is listed for this step.
4) 3-Deoxy-D-manno-octulosonate => CMP-3-deoxy-D-manno-octulosonate. CTP + 3-Deoxy-D-manno-octulosonate <=> Diphosphate + CMP-3-deoxy-D-manno-octulosonate (R03351, EC 2.7.7.38). Catalysed by 3-deoxy-manno-octulosonate cytidylyltransferase (CMP-KDO synthetase): IM40_04405.

[Further reactions]
* UDP-N-acetyl-alpha-D-glucosamine => UDP-N-acetyl-2-amino-2-deoxy-D-glucuronate. UDP-N-acetyl-alpha-D-glucosamine + 2 NAD+ + H2O <=> UDP-N-acetyl-2-amino-2-deoxy-D-glucuronate + 2 NADH + 2 H+ (R00421, EC 1.1.1.136). Catalysed by UDP-N-acetyl-D-glucosamine dehydrogenase: IM40_00075.
* UDP-2-acetamido-2-deoxy-alpha-D-ribo-hex-3-uluronate => UDP-2-acetamido-3-amino-2,3-dideoxy-alpha-D-glucuronate. UDP-2-acetamido-2-deoxy-alpha-D-ribo-hex-3-uluronate + L-Glutamate <=> UDP-2-acetamido-3-amino-2,3-dideoxy-alpha-D-glucuronate + 2-Oxoglutarate (R10141, EC 2.6.1.98). Catalysed by UDP-2-acetamido-2-deoxy-ribo-hexuluronate aminotransferase: IM40_00085.
* Sedoheptulose 7-phosphate <=> D-glycero-alpha-D-manno-Heptose 7-phosphate (R09769, EC 5.3.1.28). Catalysed by D-sedoheptulose 7-phosphate isomerase: IM40_08750.
* D-Glucose 1-phosphate => UDP-glucose. UTP + D-Glucose 1-phosphate <=> Diphosphate + UDP-glucose (R00289, EC 2.7.7.9). Catalysed by UTP--glucose-1-phosphate uridylyltransferase: IM40_04075.
* alpha-D-Glucose 6-phosphate <=> D-Fructose 6-phosphate (R13199, EC 5.3.1.9). Catalysed by glucose-6-phosphate isomerase: IM40_00930.

[Modules complete in this genome]
* UDP-GlcNAc biosynthesis, prokaryotes, Fru-6P => UDP-GlcNAc (M00909)
* UDP-GlcA/GalA biosynthesis, UDP-Glc => UDP-GlcA => UDP-GalA (M00999)
